Pyruvate metabolism I: anaplerotic reactions, PEP in Staphylococcus aureus subsp. aureus str. Newman
Subsystem of Staphylococcus aureus subsp. aureus str. Newman SEED model (ModelSEED/ProjectNotebooks), a genome-scale metabolic model of Staphylococcus aureus subsp. aureus str. Newman. It holds 4 reactions and 4 genes.

- NADP + L-Malate => NADPH + CO2 + Pyruvate in the cytosol. (S)-Malate:NADP+ oxidoreductase(oxaloacetate-decarboxylating) (EC 1.1.1.38), encoded by peg.1547.
- ATP + Pyruvate + H2CO3 <=> ADP + Phosphate + Oxaloacetate + H+ in the cytosol. Pyruvate:carbon-dioxide ligase (ADP-forming) (EC 6.4.1.1), encoded by peg.948.
- ATP + Oxaloacetate + H+ => ADP + CO2 + Phosphoenolpyruvate in the cytosol. ATP:oxaloacetate carboxy-lyase (transphosphorylating) (EC 4.1.1.49), encoded by peg.1629.
- ATP + Pyruvate <=> ADP + Phosphoenolpyruvate in the cytosol. ATP:pyruvate O2-phosphotransferase (EC 2.7.1.40), encoded by peg.1543.